Tetrahydrobiopterin metabolism in Streptococcus pyogenes MGAS10394
Subsystem of AGORA2 Streptococcus pyogenes MGAS10394, a genome-scale metabolic model of Streptococcus pyogenes MGAS10394, version 2.01. It holds 3 reactions and 3 genes.

1. 6, 7-Dihydropteridine Reductase (DHPR), EC 1.5.1.34
   6,7-dihydrobiopterin + proton + Nicotinamide adenine dinucleotide - reduced => Nicotinamide adenine dinucleotide + 5,6,7,8-tetrahydrobiopterin  (cytosol)
   Genes: M6_RS02365 or M6_RS04120
   MetaNetX MNXR97436

2. GTP Cyclohydrolase I (GTPCI), EC 3.5.4.16
   GTP + Water => 7,8-dihydroneopterin 3-triphosphate(4-) + Formate + proton  (cytosol)
   Genes: M6_RS04165
   Rhea 17476; KEGG R00424; MetaNetX MNXR100453

3. NADPH:6, 7-Dihydropteridine Oxidoreductase Ec:1.5.1.34 (r0398)
   6,7-dihydrobiopterin + proton + Nicotinamide adenine dinucleotide phosphate - reduced => Nicotinamide adenine dinucleotide phosphate + 5,6,7,8-tetrahydrobiopterin  (cytosol)
   Genes: M6_RS04120 or M6_RS02365
   MetaNetX MNXR105334